Degradation of aromatic compounds - Idiomarina loihiensis GSL 199
KEGG pathway ili01220
Organism: Idiomarina loihiensis GSL 199 (Prokaryotes > Bacteria > other Gammaproteobacteria > Idiomarina)
Projected from a reference pathway through KEGG orthologs, so not all of it need apply to this organism.
Class: Pathway map

Reactions
  Phenol => 4-Hydroxybenzoate. 4-Hydroxybenzoate <=> Phenol + CO2 (R01238, EC 4.1.1.61). Catalysed by flavin prenyltransferase: K734_11380.
  1-Hydroxymethylnaphthalene => 1-Naphthaldehyde. 1-Hydroxymethylnaphthalene + NAD+ <=> 1-Naphthaldehyde + NADH + H+ (R06917, EC 1.1.1.1). Catalysed by S-(hydroxymethyl)glutathione dehydrogenase / alcohol dehydrogenase: K734_08925; alcohol dehydrogenase: K734_03990.
  (2-Naphthyl)methanol => 2-Naphthaldehyde. (2-Naphthyl)methanol + NAD+ <=> 2-Naphthaldehyde + NADH + H+ (R06927, EC 1.1.1.1). Catalysed by S-(hydroxymethyl)glutathione dehydrogenase / alcohol dehydrogenase: K734_08925; alcohol dehydrogenase: K734_03990.
